bin5.fa_assembly.RAST.mdl (vicru93/Community-scale-metabolic-modelling-in-AD): Folate biosynthesis
Organism: an organism or community that the file does not name
10 reactions and 14 genes.
The model file names no subsystems; reactions are grouped by the subsystem or pathway that their identifiers have in BiGG, VMH, KEGG or MetaCyc, so a group may be only a fragment of its pathway.

- ATP + 6-hydroxymethyl dihydropterin -> AMP + H+ + 2-Amino-4-hydroxy-6-hydroxymethyl-7-8-dihydropteridinediphosphate in the cytosol. ATP:2-amino-4-hydroxy-6-hydroxymethyl-7,8-dihydropteridine 6'-pyrophosphotransferase (EC 2.7.6.3), encoded by bin5.fa_assembly.RAST.CDS.2291 and bin5.fa_assembly.RAST.CDS.2291_mRNA and bin5.fa_assembly.RAST.CDS.534 and bin5.fa_assembly.RAST.CDS.534_mRNA.
- ABEE + 2-Amino-4-hydroxy-6-hydroxymethyl-7-8-dihydropteridinediphosphate -> PPi + H+ + Dihydropteroate in the cytosol. 2-amino-4-hydroxy-6-hydroxymethyl-7,8-dihydropteridine-diphosphate:4-aminobenzoate 2-amino-4-hydroxydihydropteridine-6-methenyltransferase (EC 2.5.1.15), encoded by (bin5.fa_assembly.RAST.CDS.535 and bin5.fa_assembly.RAST.CDS.535_mRNA) or (bin5.fa_assembly.RAST.CDS.2291 and bin5.fa_assembly.RAST.CDS.2291_mRNA and bin5.fa_assembly.RAST.CDS.534 and bin5.fa_assembly.RAST.CDS.534_mRNA).
- ABEE + 6-hydroxymethyl dihydropterin <-> H2O + Dihydropteroate in the cytosol. 2-amino-4-hydroxy-6-hydroxymethyl-7,8-dihydropteridine:4-aminobenzoate 2-amino-4-hydroxydihydropteridine-6-methenyltransferase (EC 2.5.1.15), encoded by (bin5.fa_assembly.RAST.CDS.535 and bin5.fa_assembly.RAST.CDS.535_mRNA) or (bin5.fa_assembly.RAST.CDS.2291 and bin5.fa_assembly.RAST.CDS.2291_mRNA and bin5.fa_assembly.RAST.CDS.534 and bin5.fa_assembly.RAST.CDS.534_mRNA).
- ATP + L-Glutamate + Dihydropteroate -> ADP + Phosphate + H+ + Dihydrofolate in the cytosol. 7,8-dihydropteroate:L-glutamate ligase (ADP-forming) (EC 6.3.2.17, 6.3.2.12), encoded by bin5.fa_assembly.RAST.CDS.1118.
- H2O + GTP -> Formamidopyrimidine nucleoside triphosphate in the cytosol. GTP 8,9-hydrolase (EC 3.5.4.16), encoded by bin5.fa_assembly.RAST.CDS.664.
- H2O + Formamidopyrimidine nucleoside triphosphate <-> Formate + H+ + 2,5-Diaminopyrimidine nucleoside triphosphate in the cytosol. formamidopyrimidine nucleoside triphosphate amidohydrolase (EC 3.5.4.16), encoded by bin5.fa_assembly.RAST.CDS.664.
- 2,5-Diaminopyrimidine nucleoside triphosphate <-> 2,5-Diamino-6-(5'-triphosphoryl-3',4'-trihydroxy-2'-oxopentyl)- amino-4-oxopyrimidine in the cytosol. 2,5-Diaminopyrimidine nucleoside triphosphate mutase (EC 3.5.4.16), encoded by bin5.fa_assembly.RAST.CDS.664 or (bin5.fa_assembly.RAST.CDS.301_mRNA and bin5.fa_assembly.RAST.CDS.301).
- 2,5-Diamino-6-(5'-triphosphoryl-3',4'-trihydroxy-2'-oxopentyl)- amino-4-oxopyrimidine -> H2O + 7,8-Dihydroneopterin 3'-triphosphate in the cytosol. 2-Amino-4-hydroxy-6-(erythro-1,2,3-trihydroxypropyl) dihydropteridine triphosphate hydrolase (EC 3.5.4.16), encoded by bin5.fa_assembly.RAST.CDS.664.
- 3 H2O + 7,8-Dihydroneopterin 3'-triphosphate -> 3 Phosphate + 3 H+ + Dihydroneopterin in the cytosol. 2-Amino-4-hydroxy-6-(erythro-1,2,3-trihydroxypropyl) dihydropteridine triphosphate phosphohydrolase (alkaline optimum) (EC 3.1.3.1), encoded by bin5.fa_assembly.RAST.CDS.604 and bin5.fa_assembly.RAST.CDS.2061 and bin5.fa_assembly.RAST.CDS.604_mRNA and bin5.fa_assembly.RAST.CDS.2061_mRNA.
- ATP + L-Glutamate + Tetrahydrofolate -> ADP + Phosphate + H+ + THF-L-glutamate in the cytosol. Tetrahydrofolate:L-glutamate gamma-ligase (ADP-forming) (EC 6.3.2.17), encoded by bin5.fa_assembly.RAST.CDS.1118.